Zeatin biosynthesis in an organism or community that the file does not name (part 2 of 4)
Subsystem of irreversible_cochliobolus_maize_leaf_community (niazchebuet/mazie_CH), a genome-scale metabolic model of an organism or community that the file does not name. It holds 43 reactions and 166 genes.
The model file names no subsystems; reactions are grouped by the subsystem or pathway that their identifiers have in BiGG, VMH, KEGG or MetaCyc, so a group may be only a fragment of its pathway.

23. UDPglucose zeatin O-beta-D-glucosyltransferase (R02118[q])
   Zeatin + UDP-Glucose → O-Beta-D-Glucosylzeatin + UDP  (q)
   Genes: GRMZM2G035282 or GRMZM2G063042 or GRMZM2G035282 or GRMZM5G854655 or GRMZM2G035282 or GRMZM2G426242 or GRMZM2G035282 or GRMZM2G403740 or GRMZM2G035282 or BZ1 or GRMZM2G035282 or GRMZM2G475884 or GRMZM2G035282 or GRMZM2G043295 or GRMZM2G035282 or GRMZM2G113653 or GRMZM2G035282 or GRMZM2G457929 or GRMZM2G035282 or GRMZM2G095280 or GRMZM2G035282 or GRMZM2G022101 or GRMZM2G035282 or GRMZM2G389878 or GRMZM2G035282 or GRMZM2G074331 or GRMZM2G035282 or GRMZM2G010987 or GRMZM2G035282 or GRMZM2G130119 or GRMZM2G035282 or GRMZM2G036409 or GRMZM2G035282 or GRMZM5G815665 or GRMZM2G035282 or GRMZM5G892627 or GRMZM2G035282 or GRMZM2G097030 or GRMZM2G035282 or GRMZM2G137980 or GRMZM2G035282 or GRMZM2G117878 or GRMZM2G035282 or GRMZM2G405284 or GRMZM2G035282 or GRMZM2G175910 or GRMZM2G035282 or GRMZM2G142873 or GRMZM2G035282 or GRMZM2G078465 or GRMZM2G035282 or GRMZM2G065617 or GRMZM2G035282 or GRMZM2G089241 or GRMZM2G035282 or GRMZM2G395508 or GRMZM2G035282 or GRMZM2G095261 or GRMZM2G035282 or GRMZM2G096412 or GRMZM2G035282 or GRMZM2G060993 or GRMZM2G035282 or GRMZM2G118657 or GRMZM2G035282 or GRMZM2G067361 or GRMZM2G035282 or GRMZM2G050748 or GRMZM2G035282 or GRMZM2G458776 or GRMZM2G035282 or GRMZM2G051474 or GRMZM2G035282 or GRMZM2G440902 or GRMZM2G035282 or GRMZM2G043695 or GRMZM2G035282 or AC206788.3_FGP015 or GRMZM2G035282 or GRMZM2G058314 or GRMZM2G035282 or GRMZM2G159404 or GRMZM2G035282 or GRMZM5G818068 or GRMZM2G035282 or GRMZM2G337048 or GRMZM2G035282 or GRMZM2G417945 or GRMZM2G035282 or GRMZM2G449019 or GRMZM2G035282 or GRMZM2G148277 or GRMZM2G035282 or GRMZM2G325014 or GRMZM2G035282 or GRMZM2G325023 or GRMZM2G035282 or GRMZM2G008935 or GRMZM2G035282 or AC200215.3_FGP002 or GRMZM2G035282 or GRMZM2G412335 or GRMZM2G035282 or GRMZM2G341771 or GRMZM2G035282 or GRMZM2G341770 or GRMZM2G035282 or GRMZM2G161625 or GRMZM2G035282 or GRMZM2G327662 or GRMZM2G035282 or GRMZM2G151332 or GRMZM2G035282 or GRMZM2G049798 or GRMZM2G035282 or GRMZM2G476049 or GRMZM2G035282 or GRMZM2G132706 or GRMZM2G035282 or GRMZM2G159918 or GRMZM2G035282 or GRMZM2G432291 or GRMZM2G035282 or GRMZM2G055124 or GRMZM2G035282 or GRMZM2G106443 or GRMZM2G035282 or GRMZM2G085054 or GRMZM2G035282 or GRMZM2G085854 or GRMZM2G035282 or GRMZM2G426415 or GRMZM2G035282 or GRMZM2G007012 or GRMZM2G035282 or GRMZM2G389944 or GRMZM2G035282 or GRMZM2G041699 or GRMZM2G035282 or GRMZM2G169628 or GRMZM2G035282 or GRMZM2G470524 or GRMZM2G035282 or GRMZM2G383920 or GRMZM2G035282 or GRMZM5G832805 or GRMZM2G035282 or GRMZM5G896260 or GRMZM2G035282 or GRMZM2G301148 or GRMZM2G035282 or GRMZM2G156026 or GRMZM2G035282 or GRMZM2G007795 or GRMZM2G035282 or GRMZM2G304712 or GRMZM2G035282 or AC184831.3_FGP003 or GRMZM2G035282 or GRMZM2G363554 or GRMZM2G035282 or GRMZM2G178209 or GRMZM2G035282 or GRMZM2G479038 or GRMZM2G035282 or GRMZM2G338465 or GRMZM2G035282 or GRMZM2G055446 or GRMZM2G035282 or GRMZM2G105991 or GRMZM2G035282 or GRMZM2G083130 or GRMZM2G035282 or GRMZM2G135722 or GRMZM2G035282 or GRMZM2G061289 or GRMZM2G035282 or GRMZM2G061321 or GRMZM2G035282 or GRMZM2G073376 or GRMZM2G035282 or GRMZM2G004858 or GRMZM2G035282 or GRMZM2G381025 or GRMZM2G035282 or GRMZM2G122072 or GRMZM2G035282 or GRMZM2G051683 or GRMZM2G035282 or GRMZM2G073244 or GRMZM2G035282 or GRMZM5G888620 or GRMZM2G035282 or GRMZM2G319965 or GRMZM2G035282 or GRMZM2G160523 or GRMZM2G035282 or GRMZM2G044884 or GRMZM2G035282 or GRMZM2G021786 or GRMZM2G035282 or GRMZM2G035755 or GRMZM2G035282 or GRMZM2G082249 or GRMZM2G035282 or GRMZM2G009125 or GRMZM2G035282 or GRMZM5G870067 or GRMZM2G035282 or GRMZM2G154558 or GRMZM2G035282 or GRMZM2G083935 or GRMZM2G035282 or GRMZM2G334336 or GRMZM2G035282 or GRMZM2G463996 or GRMZM2G035282 or GRMZM2G173926 or GRMZM2G035282 or GRMZM2G047910 or GRMZM2G035282 or GRMZM2G110816 or GRMZM2G035282 or GRMZM2G006565 or GRMZM2G035282 or GRMZM2G306328 or GRMZM2G035282 or GRMZM2G171548 or GRMZM2G035282 or GRMZM2G022212 or GRMZM2G035282 or GRMZM5G834303 or GRMZM2G035282 or GRMZM2G113794 or GRMZM2G035282 or GRMZM2G415973 or GRMZM2G035282 or GRMZM2G022242 or GRMZM2G035282 or GRMZM2G056335 or GRMZM2G035282 or GRMZM2G372068 or GRMZM2G035282 or GRMZM2G156127 or GRMZM2G035282 or GRMZM2G039129 or GRMZM2G035282 or GRMZM2G098667 or GRMZM2G035282 or GRMZM2G160452 or GRMZM2G035282 or AC199541.4_FGP007 or GRMZM2G035282 or bx9 or GRMZM2G035282 or GRMZM2G373124 or GRMZM2G035282 or GRMZM2G179063 or GRMZM2G035282 or GRMZM2G173315 or GRMZM2G035282 or GRMZM2G024131 or GRMZM2G035282 or GRMZM2G031138 or GRMZM2G035282 or GRMZM2G328224 or GRMZM2G035282 or GRMZM2G098892 or GRMZM2G035282 or GRMZM2G098890 or GRMZM2G063042 or GRMZM5G854655 or GRMZM2G063042 or GRMZM2G426242 or GRMZM2G063042 or GRMZM2G403740 or GRMZM2G063042 or BZ1 or GRMZM2G063042 or GRMZM2G475884 or GRMZM2G063042 or GRMZM2G043295 or GRMZM2G063042 or GRMZM2G113653 or GRMZM2G063042 or GRMZM2G457929 or GRMZM2G063042 or GRMZM2G095280 or GRMZM2G063042 or GRMZM2G022101 or GRMZM2G063042 or GRMZM2G389878 or GRMZM2G063042 or GRMZM2G074331 or GRMZM2G063042 or GRMZM2G010987 or GRMZM2G063042 or GRMZM2G130119 or GRMZM2G063042 or GRMZM2G036409 or GRMZM2G063042 or GRMZM5G815665 or GRMZM2G063042 or GRMZM5G892627 or GRMZM2G063042 or GRMZM2G097030 or GRMZM2G063042 or GRMZM2G137980 or GRMZM2G063042 or GRMZM2G117878 or GRMZM2G063042 or GRMZM2G405284 or GRMZM2G063042 or GRMZM2G175910 or GRMZM2G063042 or GRMZM2G142873 or GRMZM2G063042 or GRMZM2G078465 or GRMZM2G063042 or GRMZM2G065617 or GRMZM2G063042 or GRMZM2G089241 or GRMZM2G063042 or GRMZM2G395508 or GRMZM2G063042 or GRMZM2G095261 or GRMZM2G063042 or GRMZM2G096412 or GRMZM2G063042 or GRMZM2G060993 or GRMZM2G063042 or GRMZM2G118657 or GRMZM2G063042 or GRMZM2G067361 or GRMZM2G063042 or GRMZM2G050748 or GRMZM2G063042 or GRMZM2G458776 or GRMZM2G063042 or GRMZM2G051474 or GRMZM2G063042 or GRMZM2G440902 or GRMZM2G063042 or GRMZM2G043695 or GRMZM2G063042 or AC206788.3_FGP015 or GRMZM2G063042 or GRMZM2G058314 or GRMZM2G063042 or GRMZM2G159404 or GRMZM2G063042 or GRMZM5G818068 or GRMZM2G063042 or GRMZM2G337048 or GRMZM2G063042 or GRMZM2G417945 or GRMZM2G063042 or GRMZM2G449019 or GRMZM2G063042 or GRMZM2G148277 or GRMZM2G063042 or GRMZM2G325014 or GRMZM2G063042 or GRMZM2G325023 or GRMZM2G063042 or GRMZM2G008935 or GRMZM2G063042 or AC200215.3_FGP002 or GRMZM2G063042 or GRMZM2G412335 or GRMZM2G063042 or GRMZM2G341771 or GRMZM2G063042 or GRMZM2G341770 or GRMZM2G063042 or GRMZM2G161625 or GRMZM2G063042 or GRMZM2G327662 or GRMZM2G063042 or GRMZM2G151332 or GRMZM2G063042 or GRMZM2G049798 or GRMZM2G063042 or GRMZM2G476049 or GRMZM2G063042 or GRMZM2G132706 or GRMZM2G063042 or GRMZM2G159918 or GRMZM2G063042 or GRMZM2G432291 or GRMZM2G063042 or GRMZM2G055124 or GRMZM2G063042 or GRMZM2G106443 or GRMZM2G063042 or GRMZM2G085054 or GRMZM2G063042 or GRMZM2G085854 or GRMZM2G063042 or GRMZM2G426415 or GRMZM2G063042 or GRMZM2G007012 or GRMZM2G063042 or GRMZM2G389944 or GRMZM2G063042 or GRMZM2G041699 or GRMZM2G063042 or GRMZM2G169628 or GRMZM2G063042 or GRMZM2G470524 or GRMZM2G063042 or GRMZM2G383920 or GRMZM2G063042 or GRMZM5G832805 or GRMZM2G063042 or GRMZM5G896260 or GRMZM2G063042 or GRMZM2G301148 or GRMZM2G063042 or GRMZM2G156026 or GRMZM2G063042 or GRMZM2G007795 or GRMZM2G063042 or GRMZM2G304712 or GRMZM2G063042 or AC184831.3_FGP003 or GRMZM2G063042 or GRMZM2G363554 or GRMZM2G063042 or GRMZM2G178209 or GRMZM2G063042 or GRMZM2G479038 or GRMZM2G063042 or GRMZM2G338465 or GRMZM2G063042 or GRMZM2G055446 or GRMZM2G063042 or GRMZM2G105991 or GRMZM2G063042 or GRMZM2G083130 or GRMZM2G063042 or GRMZM2G135722 or GRMZM2G063042 or GRMZM2G061289 or GRMZM2G063042 or GRMZM2G061321 or GRMZM2G063042 or GRMZM2G073376 or GRMZM2G063042 or GRMZM2G004858 or GRMZM2G063042 or GRMZM2G381025 or GRMZM2G063042 or GRMZM2G122072 or GRMZM2G063042 or GRMZM2G051683 or GRMZM2G063042 or GRMZM2G073244 or GRMZM2G063042 or GRMZM5G888620 or GRMZM2G063042 or GRMZM2G319965 or GRMZM2G063042 or GRMZM2G160523 or GRMZM2G063042 or GRMZM2G044884 or GRMZM2G063042 or GRMZM2G021786 or GRMZM2G063042 or GRMZM2G035755 or GRMZM2G063042 or GRMZM2G082249 or GRMZM2G063042 or GRMZM2G009125 or GRMZM2G063042 or GRMZM5G870067 or GRMZM2G063042 or GRMZM2G154558 or GRMZM2G063042 or GRMZM2G083935 or GRMZM2G063042 or GRMZM2G334336 or GRMZM2G063042 or GRMZM2G463996 or GRMZM2G063042 or GRMZM2G173926 or GRMZM2G063042 or GRMZM2G047910 or GRMZM2G063042 or GRMZM2G110816 or GRMZM2G063042 or GRMZM2G006565 or GRMZM2G063042 or GRMZM2G306328 or GRMZM2G063042 or GRMZM2G171548 or GRMZM2G063042 or GRMZM2G022212 or GRMZM2G063042 or GRMZM5G834303 or GRMZM2G063042 or GRMZM2G113794 or GRMZM2G063042 or GRMZM2G415973 or GRMZM2G063042 or GRMZM2G022242 or GRMZM2G063042 or GRMZM2G056335 or GRMZM2G063042 or GRMZM2G372068 or GRMZM2G063042 or GRMZM2G156127 or GRMZM2G063042 or GRMZM2G039129 or GRMZM2G063042 or GRMZM2G098667 or GRMZM2G063042 or GRMZM2G160452 or GRMZM2G063042 or AC199541.4_FGP007 or GRMZM2G063042 or bx9 or GRMZM2G063042 or GRMZM2G373124 or GRMZM2G063042 or GRMZM2G179063 or GRMZM2G063042 or GRMZM2G173315 or GRMZM2G063042 or GRMZM2G024131 or GRMZM2G063042 or GRMZM2G031138 or GRMZM2G063042 or GRMZM2G328224 or GRMZM2G063042 or GRMZM2G098892 or GRMZM2G063042 or GRMZM2G098890 or GRMZM5G854655 or GRMZM2G426242 or GRMZM5G854655 or GRMZM2G403740 or GRMZM5G854655 or BZ1 or GRMZM5G854655 or GRMZM2G475884 or GRMZM5G854655 or GRMZM2G043295 or GRMZM5G854655 or GRMZM2G113653 or GRMZM5G854655 or GRMZM2G457929 or GRMZM5G854655 or GRMZM2G095280 or GRMZM5G854655 or GRMZM2G022101 or GRMZM5G854655 or GRMZM2G389878 or GRMZM5G854655 or GRMZM2G074331 or GRMZM5G854655 or GRMZM2G010987 or GRMZM5G854655 or GRMZM2G130119 or GRMZM5G854655 or GRMZM2G036409 or GRMZM5G854655 or GRMZM5G815665 or GRMZM5G854655 or GRMZM5G892627 or GRMZM5G854655 or GRMZM2G097030 or GRMZM5G854655 or GRMZM2G137980 or GRMZM5G854655 or GRMZM2G117878 or GRMZM5G854655 or GRMZM2G405284 or GRMZM5G854655 or GRMZM2G175910 or GRMZM5G854655 or GRMZM2G142873 or GRMZM5G854655 or GRMZM2G078465 or GRMZM5G854655 or GRMZM2G065617 or GRMZM5G854655 or GRMZM2G089241 or GRMZM5G854655 or GRMZM2G395508 or GRMZM5G854655 or GRMZM2G095261 or GRMZM5G854655 or GRMZM2G096412 or GRMZM5G854655 or GRMZM2G060993 or GRMZM5G854655 or GRMZM2G118657 or GRMZM5G854655 or GRMZM2G067361 or GRMZM5G854655 or GRMZM2G050748 or GRMZM5G854655 or GRMZM2G458776 or GRMZM5G854655 or GRMZM2G051474 or GRMZM5G854655 or GRMZM2G440902 or GRMZM5G854655 or GRMZM2G043695 or GRMZM5G854655 or AC206788.3_FGP015 or GRMZM5G854655 or GRMZM2G058314 or GRMZM5G854655 or GRMZM2G159404 or GRMZM5G854655 or GRMZM5G818068 or GRMZM5G854655 or GRMZM2G337048 or GRMZM5G854655 or GRMZM2G417945 or GRMZM5G854655 or GRMZM2G449019 or GRMZM5G854655 or GRMZM2G148277 or GRMZM5G854655 or GRMZM2G325014 or GRMZM5G854655 or GRMZM2G325023 or GRMZM5G854655 or GRMZM2G008935 or GRMZM5G854655 or AC200215.3_FGP002 or GRMZM5G854655 or GRMZM2G412335 or GRMZM5G854655 or GRMZM2G341771 or GRMZM5G854655 or GRMZM2G341770 or GRMZM5G854655 or GRMZM2G161625 or GRMZM5G854655 or GRMZM2G327662 or GRMZM5G854655 or GRMZM2G151332 or GRMZM5G854655 or GRMZM2G049798 or GRMZM5G854655 or GRMZM2G476049 or GRMZM5G854655 or GRMZM2G132706 or GRMZM5G854655 or GRMZM2G159918 or GRMZM5G854655 or GRMZM2G432291 or GRMZM5G854655 or GRMZM2G055124 or GRMZM5G854655 or GRMZM2G106443 or GRMZM5G854655 or GRMZM2G085054 or GRMZM5G854655 or GRMZM2G085854 or GRMZM5G854655 or GRMZM2G426415 or GRMZM5G854655 or GRMZM2G007012 or GRMZM5G854655 or GRMZM2G389944 or GRMZM5G854655 or GRMZM2G041699 or GRMZM5G854655 or GRMZM2G169628 or GRMZM5G854655 or GRMZM2G470524 or GRMZM5G854655 or GRMZM2G383920 or GRMZM5G854655 or GRMZM5G832805 or GRMZM5G854655 or GRMZM5G896260 or GRMZM5G854655 or GRMZM2G301148 or GRMZM5G854655 or GRMZM2G156026 or GRMZM5G854655 or GRMZM2G007795 or GRMZM5G854655 or GRMZM2G304712 or GRMZM5G854655 or AC184831.3_FGP003 or GRMZM5G854655 or GRMZM2G363554 or GRMZM5G854655 or GRMZM2G178209 or GRMZM5G854655 or GRMZM2G479038 or GRMZM5G854655 or GRMZM2G338465 or GRMZM5G854655 or GRMZM2G055446 or GRMZM5G854655 or GRMZM2G105991 or GRMZM5G854655 or GRMZM2G083130 or GRMZM5G854655 or GRMZM2G135722 or GRMZM5G854655 or GRMZM2G061289 or GRMZM5G854655 or GRMZM2G061321 or GRMZM5G854655 or GRMZM2G073376 or GRMZM5G854655 or GRMZM2G004858 or GRMZM5G854655 or GRMZM2G381025 or GRMZM5G854655 or GRMZM2G122072 or GRMZM5G854655 or GRMZM2G051683 or GRMZM5G854655 or GRMZM2G073244 or GRMZM5G854655 or GRMZM5G888620 or GRMZM5G854655 or GRMZM2G319965 or GRMZM5G854655 or GRMZM2G160523 or GRMZM5G854655 or GRMZM2G044884 or GRMZM5G854655 or GRMZM2G021786 or GRMZM5G854655 or GRMZM2G035755 or GRMZM5G854655 or GRMZM2G082249 or GRMZM5G854655 or GRMZM2G009125 or GRMZM5G854655 or GRMZM5G870067 or GRMZM5G854655 or GRMZM2G154558 or GRMZM5G854655 or GRMZM2G083935 or GRMZM5G854655 or GRMZM2G334336 or GRMZM5G854655 or GRMZM2G463996 or GRMZM5G854655 or GRMZM2G173926 or GRMZM5G854655 or GRMZM2G047910 or GRMZM5G854655 or GRMZM2G110816 or GRMZM5G854655 or GRMZM2G006565 or GRMZM5G854655 or GRMZM2G306328 or GRMZM5G854655 or GRMZM2G171548 or GRMZM5G854655 or GRMZM2G022212 or GRMZM5G854655 or GRMZM5G834303 or GRMZM5G854655 or GRMZM2G113794 or GRMZM5G854655 or GRMZM2G415973 or GRMZM5G854655 or GRMZM2G022242 or GRMZM5G854655 or GRMZM2G056335 or GRMZM5G854655 or GRMZM2G372068 or GRMZM5G854655 or GRMZM2G156127 or GRMZM5G854655 or GRMZM2G039129 or GRMZM5G854655 or GRMZM2G098667 or GRMZM5G854655 or GRMZM2G160452 or GRMZM5G854655 or AC199541.4_FGP007 or GRMZM5G854655 or bx9 or GRMZM5G854655 or GRMZM2G373124 or GRMZM5G854655 or GRMZM2G179063 or GRMZM5G854655 or GRMZM2G173315 or GRMZM5G854655 or GRMZM2G024131 or GRMZM5G854655 or GRMZM2G031138 or GRMZM5G854655 or GRMZM2G328224 or GRMZM5G854655 or GRMZM2G098892 or GRMZM5G854655 or GRMZM2G098890 or GRMZM2G426242 or GRMZM2G403740 or GRMZM2G426242 or BZ1 or GRMZM2G426242 or GRMZM2G475884 or GRMZM2G426242 or GRMZM2G043295 or GRMZM2G426242 or GRMZM2G113653 or GRMZM2G426242 or GRMZM2G457929 or GRMZM2G426242 or GRMZM2G095280 or GRMZM2G426242 or GRMZM2G022101 or GRMZM2G426242 or GRMZM2G389878 or GRMZM2G426242 or GRMZM2G074331 or GRMZM2G426242 or GRMZM2G010987 or GRMZM2G426242 or GRMZM2G130119 or GRMZM2G426242 or GRMZM2G036409 or GRMZM2G426242 or GRMZM5G815665 or GRMZM2G426242 or GRMZM5G892627 or GRMZM2G426242 or GRMZM2G097030 or GRMZM2G426242 or GRMZM2G137980 or GRMZM2G426242 or GRMZM2G117878 or GRMZM2G426242 or GRMZM2G405284 or GRMZM2G426242 or GRMZM2G175910 or GRMZM2G426242 or GRMZM2G142873 or GRMZM2G426242 or GRMZM2G078465 or GRMZM2G426242 or GRMZM2G065617 or GRMZM2G426242 or GRMZM2G089241 or GRMZM2G426242 or GRMZM2G395508 or GRMZM2G426242 or GRMZM2G095261 or GRMZM2G426242 or GRMZM2G096412 or GRMZM2G426242 or GRMZM2G060993 or GRMZM2G426242 or GRMZM2G118657 or GRMZM2G426242 or GRMZM2G067361 or GRMZM2G426242 or GRMZM2G050748 or GRMZM2G426242 or GRMZM2G458776 or GRMZM2G426242 or GRMZM2G051474 or GRMZM2G426242 or GRMZM2G440902 or GRMZM2G426242 or GRMZM2G043695 or GRMZM2G426242 or AC206788.3_FGP015 or GRMZM2G426242 or GRMZM2G058314 or GRMZM2G426242 or GRMZM2G159404 or GRMZM2G426242 or GRMZM5G818068 or GRMZM2G426242 or GRMZM2G337048 or GRMZM2G426242 or GRMZM2G417945 or GRMZM2G426242 or GRMZM2G449019 or GRMZM2G426242 or GRMZM2G148277 or GRMZM2G426242 or GRMZM2G325014 or GRMZM2G426242 or GRMZM2G325023 or GRMZM2G426242 or GRMZM2G008935 or GRMZM2G426242 or AC200215.3_FGP002 or GRMZM2G426242 or GRMZM2G412335 or GRMZM2G426242 or GRMZM2G341771 or GRMZM2G426242 or GRMZM2G341770 or GRMZM2G426242 or GRMZM2G161625 or GRMZM2G426242 or GRMZM2G327662 or GRMZM2G426242 or GRMZM2G151332 or GRMZM2G426242 or GRMZM2G049798 or GRMZM2G426242 or GRMZM2G476049 or GRMZM2G426242 or GRMZM2G132706 or GRMZM2G426242 or GRMZM2G159918 or GRMZM2G426242 or GRMZM2G432291 or GRMZM2G426242 or GRMZM2G055124 or GRMZM2G426242 or GRMZM2G106443 or GRMZM2G426242 or GRMZM2G085054 or GRMZM2G426242 or GRMZM2G085854 or GRMZM2G426242 or GRMZM2G426415 or GRMZM2G426242 or GRMZM2G007012 or GRMZM2G426242 or GRMZM2G389944 or GRMZM2G426242 or GRMZM2G041699 or GRMZM2G426242 or GRMZM2G169628 or GRMZM2G426242 or GRMZM2G470524 or GRMZM2G426242 or GRMZM2G383920 or GRMZM2G426242 or GRMZM5G832805 or GRMZM2G426242 or GRMZM5G896260 or GRMZM2G426242 or GRMZM2G301148 or GRMZM2G426242 or GRMZM2G156026 or GRMZM2G426242 or GRMZM2G007795 or GRMZM2G426242 or GRMZM2G304712 or GRMZM2G426242 or AC184831.3_FGP003 or GRMZM2G426242 or GRMZM2G363554 or GRMZM2G426242 or GRMZM2G178209 or GRMZM2G426242 or GRMZM2G479038 or GRMZM2G426242 or GRMZM2G338465 or GRMZM2G426242 or GRMZM2G055446 or GRMZM2G426242 or GRMZM2G105991 or GRMZM2G426242 or GRMZM2G083130 or GRMZM2G426242 or GRMZM2G135722 or GRMZM2G426242 or GRMZM2G061289 or GRMZM2G426242 or GRMZM2G061321 or GRMZM2G426242 or GRMZM2G073376 or GRMZM2G426242 or GRMZM2G004858 or GRMZM2G426242 or GRMZM2G381025 or GRMZM2G426242 or GRMZM2G122072 or GRMZM2G426242 or GRMZM2G051683 or GRMZM2G426242 or GRMZM2G073244 or GRMZM2G426242 or GRMZM5G888620 or GRMZM2G426242 or GRMZM2G319965 or GRMZM2G426242 or GRMZM2G160523 or GRMZM2G426242 or GRMZM2G044884 or GRMZM2G426242 or GRMZM2G021786 or GRMZM2G426242 or GRMZM2G035755 or GRMZM2G426242 or GRMZM2G082249 or GRMZM2G426242 or GRMZM2G009125 or GRMZM2G426242 or GRMZM5G870067 or GRMZM2G426242 or GRMZM2G154558 or GRMZM2G426242 or GRMZM2G083935 or GRMZM2G426242 or GRMZM2G334336 or GRMZM2G426242 or GRMZM2G463996 or GRMZM2G426242 or GRMZM2G173926 or GRMZM2G426242 or GRMZM2G047910 or GRMZM2G426242 or GRMZM2G110816 or GRMZM2G426242 or GRMZM2G006565 or GRMZM2G426242 or GRMZM2G306328 or GRMZM2G426242 or GRMZM2G171548 or GRMZM2G426242 or GRMZM2G022212 or GRMZM2G426242 or GRMZM5G834303 or GRMZM2G426242 or GRMZM2G113794 or GRMZM2G426242 or GRMZM2G415973 or GRMZM2G426242 or GRMZM2G022242 or GRMZM2G426242 or GRMZM2G056335 or GRMZM2G426242 or GRMZM2G372068 or GRMZM2G426242 or GRMZM2G156127 or GRMZM2G426242 or GRMZM2G039129 or GRMZM2G426242 or GRMZM2G098667 or GRMZM2G426242 or GRMZM2G160452 or GRMZM2G426242 or AC199541.4_FGP007 or GRMZM2G426242 or bx9 or GRMZM2G426242 or GRMZM2G373124 or GRMZM2G426242 or GRMZM2G179063 or GRMZM2G426242 or GRMZM2G173315 or GRMZM2G426242 or GRMZM2G024131 or GRMZM2G426242 or GRMZM2G031138 or GRMZM2G426242 or GRMZM2G328224 or GRMZM2G426242 or GRMZM2G098892 or GRMZM2G426242 or GRMZM2G098890 or GRMZM2G403740 or BZ1 or GRMZM2G403740 or GRMZM2G475884 or GRMZM2G403740 or GRMZM2G043295 or GRMZM2G403740 or GRMZM2G113653 or GRMZM2G403740 or GRMZM2G457929 or GRMZM2G403740 or GRMZM2G095280 or GRMZM2G403740 or GRMZM2G022101 or GRMZM2G403740 or GRMZM2G389878 or GRMZM2G403740 or GRMZM2G074331 or GRMZM2G403740 or GRMZM2G010987 or GRMZM2G403740 or GRMZM2G130119 or GRMZM2G403740 or GRMZM2G036409 or GRMZM2G403740 or GRMZM5G815665 or GRMZM2G403740 or GRMZM5G892627 or GRMZM2G403740 or GRMZM2G097030 or GRMZM2G403740 or GRMZM2G137980 or GRMZM2G403740 or GRMZM2G117878 or GRMZM2G403740 or GRMZM2G405284 or GRMZM2G403740 or GRMZM2G175910 or GRMZM2G403740 or GRMZM2G142873 or GRMZM2G403740 or GRMZM2G078465 or GRMZM2G403740 or GRMZM2G065617 or GRMZM2G403740 or GRMZM2G089241 or GRMZM2G403740 or GRMZM2G395508 or GRMZM2G403740 or GRMZM2G095261 or GRMZM2G403740 or GRMZM2G096412 or GRMZM2G403740 or GRMZM2G060993 or GRMZM2G403740 or GRMZM2G118657 or GRMZM2G403740 or GRMZM2G067361 or GRMZM2G403740 or GRMZM2G050748 or GRMZM2G403740 or GRMZM2G458776 or GRMZM2G403740 or GRMZM2G051474 or GRMZM2G403740 or GRMZM2G440902 or GRMZM2G403740 or GRMZM2G043695 or GRMZM2G403740 or AC206788.3_FGP015 or GRMZM2G403740 or GRMZM2G058314 or GRMZM2G403740 or GRMZM2G159404 or GRMZM2G403740 or GRMZM5G818068 or GRMZM2G403740 or GRMZM2G337048 or GRMZM2G403740 or GRMZM2G417945 or GRMZM2G403740 or GRMZM2G449019 or GRMZM2G403740 or GRMZM2G148277 or GRMZM2G403740 or GRMZM2G325014 or GRMZM2G403740 or GRMZM2G325023 or GRMZM2G403740 or GRMZM2G008935 or GRMZM2G403740 or AC200215.3_FGP002 or GRMZM2G403740 or GRMZM2G412335 or GRMZM2G403740 or GRMZM2G341771 or GRMZM2G403740 or GRMZM2G341770 or GRMZM2G403740 or GRMZM2G161625 or GRMZM2G403740 or GRMZM2G327662 or GRMZM2G403740 or GRMZM2G151332 or GRMZM2G403740 or GRMZM2G049798 or GRMZM2G403740 or GRMZM2G476049 or GRMZM2G403740 or GRMZM2G132706 or GRMZM2G403740 or GRMZM2G159918 or GRMZM2G403740 or GRMZM2G432291 or GRMZM2G403740 or GRMZM2G055124 or GRMZM2G403740 or GRMZM2G106443 or GRMZM2G403740 or GRMZM2G085054 or GRMZM2G403740 or GRMZM2G085854 or GRMZM2G403740 or GRMZM2G426415 or GRMZM2G403740 or GRMZM2G007012 or GRMZM2G403740 or GRMZM2G389944 or GRMZM2G403740 or GRMZM2G041699 or GRMZM2G403740 or GRMZM2G169628 or GRMZM2G403740 or GRMZM2G470524 or GRMZM2G403740 or GRMZM2G383920 or GRMZM2G403740 or GRMZM5G832805 or GRMZM2G403740 or GRMZM5G896260 or GRMZM2G403740 or GRMZM2G301148 or GRMZM2G403740 or GRMZM2G156026 or GRMZM2G403740 or GRMZM2G007795 or GRMZM2G403740 or GRMZM2G304712 or GRMZM2G403740 or AC184831.3_FGP003 or GRMZM2G403740 or GRMZM2G363554 or GRMZM2G403740 or GRMZM2G178209 or GRMZM2G403740 or GRMZM2G479038 or GRMZM2G403740 or GRMZM2G338465 or GRMZM2G403740 or GRMZM2G055446 or GRMZM2G403740 or GRMZM2G105991 or GRMZM2G403740 or GRMZM2G083130 or GRMZM2G403740 or GRMZM2G135722 or GRMZM2G403740 or GRMZM2G061289 or GRMZM2G403740 or GRMZM2G061321 or GRMZM2G403740 or GRMZM2G073376 or GRMZM2G403740 or GRMZM2G004858 or GRMZM2G403740 or GRMZM2G381025 or GRMZM2G403740 or GRMZM2G122072 or GRMZM2G403740 or GRMZM2G051683 or GRMZM2G403740 or GRMZM2G073244 or GRMZM2G403740 or GRMZM5G888620 or GRMZM2G403740 or GRMZM2G319965 or GRMZM2G403740 or GRMZM2G160523 or GRMZM2G403740 or GRMZM2G044884 or GRMZM2G403740 or GRMZM2G021786 or GRMZM2G403740 or GRMZM2G035755 or GRMZM2G403740 or GRMZM2G082249 or GRMZM2G403740 or GRMZM2G009125 or GRMZM2G403740 or GRMZM5G870067 or GRMZM2G403740 or GRMZM2G154558 or GRMZM2G403740 or GRMZM2G083935 or GRMZM2G403740 or GRMZM2G334336 or GRMZM2G403740 or GRMZM2G463996 or GRMZM2G403740 or GRMZM2G173926 or GRMZM2G403740 or GRMZM2G047910 or GRMZM2G403740 or GRMZM2G110816 or GRMZM2G403740 or GRMZM2G006565 or GRMZM2G403740 or GRMZM2G306328 or GRMZM2G403740 or GRMZM2G171548 or GRMZM2G403740 or GRMZM2G022212 or GRMZM2G403740 or GRMZM5G834303 or GRMZM2G403740 or GRMZM2G113794 or GRMZM2G403740 or GRMZM2G415973 or GRMZM2G403740 or GRMZM2G022242 or GRMZM2G403740 or GRMZM2G056335 or GRMZM2G403740 or GRMZM2G372068 or GRMZM2G403740 or GRMZM2G156127 or GRMZM2G403740 or GRMZM2G039129 or GRMZM2G403740 or GRMZM2G098667 or GRMZM2G403740 or GRMZM2G160452 or GRMZM2G403740 or AC199541.4_FGP007 or GRMZM2G403740 or bx9 or GRMZM2G403740 or GRMZM2G373124 or GRMZM2G403740 or GRMZM2G179063 or GRMZM2G403740 or GRMZM2G173315 or GRMZM2G403740 or GRMZM2G024131 or GRMZM2G403740 or GRMZM2G031138 or GRMZM2G403740 or GRMZM2G328224 or GRMZM2G403740 or GRMZM2G098892 or GRMZM2G403740 or GRMZM2G098890 or BZ1 or GRMZM2G475884 or BZ1 or GRMZM2G043295 or BZ1 or GRMZM2G113653 or BZ1 or GRMZM2G457929 or BZ1 or GRMZM2G095280 or BZ1 or GRMZM2G022101 or BZ1 or GRMZM2G389878 or BZ1 or GRMZM2G074331 or BZ1 or GRMZM2G010987 or BZ1 or GRMZM2G130119 or BZ1 or GRMZM2G036409 or BZ1 or GRMZM5G815665 or BZ1 or GRMZM5G892627 or BZ1 or GRMZM2G097030 or BZ1 or GRMZM2G137980 or BZ1 or GRMZM2G117878 or BZ1 or GRMZM2G405284 or BZ1 or GRMZM2G175910 or BZ1 or GRMZM2G142873 or BZ1 or GRMZM2G078465 or BZ1 or GRMZM2G065617 or BZ1 or GRMZM2G089241 or BZ1 or GRMZM2G395508 or BZ1 or GRMZM2G095261 or BZ1 or GRMZM2G096412 or BZ1 or GRMZM2G060993 or BZ1 or GRMZM2G118657 or BZ1 or GRMZM2G067361 or BZ1 or GRMZM2G050748 or BZ1 or GRMZM2G458776 or BZ1 or GRMZM2G051474 or BZ1 or GRMZM2G440902 or BZ1 or GRMZM2G043695 or BZ1 or AC206788.3_FGP015 or BZ1 or GRMZM2G058314 or BZ1 or GRMZM2G159404 or BZ1 or GRMZM5G818068 or BZ1 or GRMZM2G337048 or BZ1 or GRMZM2G417945 or BZ1 or GRMZM2G449019 or BZ1 or GRMZM2G148277 or BZ1 or GRMZM2G325014 or BZ1 or GRMZM2G325023 or BZ1 or GRMZM2G008935 or BZ1 or AC200215.3_FGP002 or BZ1 or GRMZM2G412335 or BZ1 or GRMZM2G341771 or BZ1 or GRMZM2G341770 or BZ1 or GRMZM2G161625 or BZ1 or GRMZM2G327662 or BZ1 or GRMZM2G151332 or BZ1 or GRMZM2G049798 or BZ1 or GRMZM2G476049 or BZ1 or GRMZM2G132706 or BZ1 or GRMZM2G159918 or BZ1 or GRMZM2G432291 or BZ1 or GRMZM2G055124 or BZ1 or GRMZM2G106443 or BZ1 or GRMZM2G085054 or BZ1 or GRMZM2G085854 or BZ1 or GRMZM2G426415 or BZ1 or GRMZM2G007012 or BZ1 or GRMZM2G389944 or BZ1 or GRMZM2G041699 or BZ1 or GRMZM2G169628 or BZ1 or GRMZM2G470524 or BZ1 or GRMZM2G383920 or BZ1 or GRMZM5G832805 or BZ1 or GRMZM5G896260 or BZ1 or GRMZM2G301148 or BZ1 or GRMZM2G156026 or BZ1 or GRMZM2G007795 or BZ1 or GRMZM2G304712 or BZ1 or AC184831.3_FGP003 or BZ1 or GRMZM2G363554 or BZ1 or GRMZM2G178209 or BZ1 or GRMZM2G479038 or BZ1 or GRMZM2G338465 or BZ1 or GRMZM2G055446 or BZ1 or GRMZM2G105991 or BZ1 or GRMZM2G083130 or BZ1 or GRMZM2G135722 or BZ1 or GRMZM2G061289 or BZ1 or GRMZM2G061321 or BZ1 or GRMZM2G073376 or BZ1 or GRMZM2G004858 or BZ1 or GRMZM2G381025 or BZ1 or GRMZM2G122072 or BZ1 or GRMZM2G051683 or BZ1 or GRMZM2G073244 or BZ1 or GRMZM5G888620 or BZ1 or GRMZM2G319965 or BZ1 or GRMZM2G160523 or BZ1 or GRMZM2G044884 or BZ1 or GRMZM2G021786 or BZ1 or GRMZM2G035755 or BZ1 or GRMZM2G082249 or BZ1 or GRMZM2G009125 or BZ1 or GRMZM5G870067 or BZ1 or GRMZM2G154558 or BZ1 or GRMZM2G083935 or BZ1 or GRMZM2G334336 or BZ1 or GRMZM2G463996 or BZ1 or GRMZM2G173926 or BZ1 or GRMZM2G047910 or BZ1 or GRMZM2G110816 or BZ1 or GRMZM2G006565 or BZ1 or GRMZM2G306328 or BZ1 or GRMZM2G171548 or BZ1 or GRMZM2G022212 or BZ1 or GRMZM5G834303 or BZ1 or GRMZM2G113794 or BZ1 or GRMZM2G415973 or BZ1 or GRMZM2G022242 or BZ1 or GRMZM2G056335 or BZ1 or GRMZM2G372068 or BZ1 or GRMZM2G156127 or BZ1 or GRMZM2G039129 or BZ1 or GRMZM2G098667 or BZ1 or GRMZM2G160452 or BZ1 or AC199541.4_FGP007 or BZ1 or bx9 or BZ1 or GRMZM2G373124 or BZ1 or GRMZM2G179063 or BZ1 or GRMZM2G173315 or BZ1 or GRMZM2G024131 or BZ1 or GRMZM2G031138 or BZ1 or GRMZM2G328224 or BZ1 or GRMZM2G098892 or BZ1 or GRMZM2G098890 or GRMZM2G475884 or GRMZM2G043295 or GRMZM2G475884 or GRMZM2G113653 or GRMZM2G475884 or GRMZM2G457929 or GRMZM2G475884 or GRMZM2G095280 or GRMZM2G475884 or GRMZM2G022101 or GRMZM2G475884 or GRMZM2G389878 or GRMZM2G475884 or GRMZM2G074331 or GRMZM2G475884 or GRMZM2G010987 or GRMZM2G475884 or GRMZM2G130119 or GRMZM2G475884 or GRMZM2G036409 or GRMZM2G475884 or GRMZM5G815665 or GRMZM2G475884 or GRMZM5G892627 or GRMZM2G475884 or GRMZM2G097030 or GRMZM2G475884 or GRMZM2G137980 or GRMZM2G475884 or GRMZM2G117878 or GRMZM2G475884 or GRMZM2G405284 or GRMZM2G475884 or GRMZM2G175910 or GRMZM2G475884 or GRMZM2G142873 or GRMZM2G475884 or GRMZM2G078465 or GRMZM2G475884 or GRMZM2G065617 or GRMZM2G475884 or GRMZM2G089241 or GRMZM2G475884 or GRMZM2G395508 or GRMZM2G475884 or GRMZM2G095261 or GRMZM2G475884 or GRMZM2G096412 or GRMZM2G475884 or GRMZM2G060993 or GRMZM2G475884 or GRMZM2G118657 or GRMZM2G475884 or GRMZM2G067361 or GRMZM2G475884 or GRMZM2G050748 or GRMZM2G475884 or GRMZM2G458776 or GRMZM2G475884 or GRMZM2G051474 or GRMZM2G475884 or GRMZM2G440902 or GRMZM2G475884 or GRMZM2G043695 or GRMZM2G475884 or AC206788.3_FGP015 or GRMZM2G475884 or GRMZM2G058314 or GRMZM2G475884 or GRMZM2G159404 or GRMZM2G475884 or GRMZM5G818068 or GRMZM2G475884 or GRMZM2G337048 or GRMZM2G475884 or GRMZM2G417945 or GRMZM2G475884 or GRMZM2G449019 or GRMZM2G475884 or GRMZM2G148277 or GRMZM2G475884 or GRMZM2G325014 or GRMZM2G475884 or GRMZM2G325023 or GRMZM2G475884 or GRMZM2G008935 or GRMZM2G475884 or AC200215.3_FGP002 or GRMZM2G475884 or GRMZM2G412335 or GRMZM2G475884 or GRMZM2G341771 or GRMZM2G475884 or GRMZM2G341770 or GRMZM2G475884 or GRMZM2G161625 or GRMZM2G475884 or GRMZM2G327662 or GRMZM2G475884 or GRMZM2G151332 or GRMZM2G475884 or GRMZM2G049798 or GRMZM2G475884 or GRMZM2G476049 or GRMZM2G475884 or GRMZM2G132706 or GRMZM2G475884 or GRMZM2G159918 or GRMZM2G475884 or GRMZM2G432291 or GRMZM2G475884 or GRMZM2G055124 or GRMZM2G475884 or GRMZM2G106443 or GRMZM2G475884 or GRMZM2G085054 or GRMZM2G475884 or GRMZM2G085854 or GRMZM2G475884 or GRMZM2G426415 or GRMZM2G475884 or GRMZM2G007012 or GRMZM2G475884 or GRMZM2G389944 or GRMZM2G475884 or GRMZM2G041699 or GRMZM2G475884 or GRMZM2G169628 or GRMZM2G475884 or GRMZM2G470524 or GRMZM2G475884 or GRMZM2G383920 or GRMZM2G475884 or GRMZM5G832805 or GRMZM2G475884 or GRMZM5G896260 or GRMZM2G475884 or GRMZM2G301148 or GRMZM2G475884 or GRMZM2G156026 or GRMZM2G475884 or GRMZM2G007795 or GRMZM2G475884 or GRMZM2G304712 or GRMZM2G475884 or AC184831.3_FGP003 or GRMZM2G475884 or GRMZM2G363554 or GRMZM2G475884 or GRMZM2G178209 or GRMZM2G475884 or GRMZM2G479038 or GRMZM2G475884 or GRMZM2G338465 or GRMZM2G475884 or GRMZM2G055446 or GRMZM2G475884 or GRMZM2G105991 or GRMZM2G475884 or GRMZM2G083130 or GRMZM2G475884 or GRMZM2G135722 or GRMZM2G475884 or GRMZM2G061289 or GRMZM2G475884 or GRMZM2G061321 or GRMZM2G475884 or GRMZM2G073376 or GRMZM2G475884 or GRMZM2G004858 or GRMZM2G475884 or GRMZM2G381025 or GRMZM2G475884 or GRMZM2G122072 or GRMZM2G475884 or GRMZM2G051683 or GRMZM2G475884 or GRMZM2G073244 or GRMZM2G475884 or GRMZM5G888620 or GRMZM2G475884 or GRMZM2G319965 or GRMZM2G475884 or GRMZM2G160523 or GRMZM2G475884 or GRMZM2G044884 or GRMZM2G475884 or GRMZM2G021786 or GRMZM2G475884 or GRMZM2G035755 or GRMZM2G475884 or GRMZM2G082249 or GRMZM2G475884 or GRMZM2G009125 or GRMZM2G475884 or GRMZM5G870067 or GRMZM2G475884 or GRMZM2G154558 or GRMZM2G475884 or GRMZM2G083935 or GRMZM2G475884 or GRMZM2G334336 or GRMZM2G475884 or GRMZM2G463996 or GRMZM2G475884 or GRMZM2G173926 or GRMZM2G475884 or GRMZM2G047910 or GRMZM2G475884 or GRMZM2G110816 or GRMZM2G475884 or GRMZM2G006565 or GRMZM2G475884 or GRMZM2G306328 or GRMZM2G475884 or GRMZM2G171548 or GRMZM2G475884 or GRMZM2G022212 or GRMZM2G475884 or GRMZM5G834303 or GRMZM2G475884 or GRMZM2G113794 or GRMZM2G475884 or GRMZM2G415973 or GRMZM2G475884 or GRMZM2G022242 or GRMZM2G475884 or GRMZM2G056335 or GRMZM2G475884 or GRMZM2G372068 or GRMZM2G475884 or GRMZM2G156127 or GRMZM2G475884 or GRMZM2G039129 or GRMZM2G475884 or GRMZM2G098667 or GRMZM2G475884 or GRMZM2G160452 or GRMZM2G475884 or AC199541.4_FGP007 or GRMZM2G475884 or bx9 or GRMZM2G475884 or